One subsystem of Lactobacillus plantarum strain RI-422 (Tjmoutinho/Lactobacillus), a genome-scale metabolic model of Lactiplantibacillus plantarum: 3 reactions and 2 genes.
The model file names no subsystems; reactions are grouped by the subsystem or pathway that their identifiers have in BiGG, VMH, KEGG or MetaCyc, so a group may be only a fragment of its pathway.

1. rxn03366, EC 1.2.1.-
   H2O + NADP + 5-(2'-Formylethyl)-4,6-dihydroxypicolinate <-> NADPH + 2 H+ + 5-(2'-Carboxyethyl)-4,6-dihydroxypicolinate  (cytosol)
   Genes: 1590_._365_._peg_._1120

2. rxn03365, EC 1.2.1.-
   H2O + NAD + 5-(2'-Formylethyl)-4,6-dihydroxypicolinate <-> NADH + 2 H+ + 5-(2'-Carboxyethyl)-4,6-dihydroxypicolinate  (cytosol)
   Genes: 1590_._365_._peg_._1120

3. Indole-3-acetamide amidohydrolase, EC 3.5.1.4
   H2O + Indole-3-acetamide -> NH3 + Indoleacetate  (cytosol)
   Genes: 1590_._365_._peg_._1624

Genes: 1590_._365_._peg_._1120, 1590_._365_._peg_._1624

Subsystem: Tryptophan metabolism